One subsystem of EMBL GEMs Kallipyga massiliensis ph2, a genome-scale metabolic model of Kallipyga massiliensis ph2: 7 reactions and 5 genes.
The model file names no subsystems; reactions are grouped by the subsystem or pathway that their identifiers have in BiGG, VMH, KEGG or MetaCyc, so a group may be only a fragment of its pathway.

1. Murein lytic transglycosylase (murein4p4p) (periplasm)
   Two linked disacharide tetrapeptide murein units (uncrosslinked, middle of chain) -> 2 N-Acetyl-D-glucosamine(anhydrous)N-Acetylmuramyl-tetrapeptide  (periplasm)
   Genes: WP_081585087.1 or WP_081585132.1

2. N-Acetyl-D-glucosamine(anhydrous)N-Acetylmuramyl-tetrapeptide amidase (periplasm)
   N-Acetyl-D-glucosamine(anhydrous)N-Acetylmuramyl-tetrapeptide + H2O -> L-alanine-D-glutamate-meso-2,6-diaminoheptanedioate-D-alanine + N-Acetyl-D-glucosamine(anhydrous)N-Acetylmuramic acid  (periplasm)
   Genes: WP_019133328.1

3. Tetrapeptide (LalaDgluMdapDala) transport via ABC system (periplasm)
   ATP [cytosol] + H2O [cytosol] + L-alanine-D-glutamate-meso-2,6-diaminoheptanedioate-D-alanine [periplasm] -> L-alanine-D-glutamate-meso-2,6-diaminoheptanedioate-D-alanine [cytosol] + ADP [cytosol] + H+ [cytosol] + Phosphate [cytosol]

4. Tetrapeptide L,D-carboxypeptidase
   L-alanine-D-glutamate-meso-2,6-diaminoheptanedioate-D-alanine + H2O -> L-alanine-D-glutamate-meso-2,6-diaminoheptanedioate + D-Alanine  (cytosol)

5. L-alanyl-gamma-D-glutamyl-meso-diaminopimelate hydrolase
   L-alanine-D-glutamate-meso-2,6-diaminoheptanedioate + H2O -> Meso-2,6-Diaminoheptanedioate + L-alanine-D-glutamate  (cytosol)

6. L-alanyl-gamma-glutamate epimerase, EC 5.1.1.20
   L-alanine-D-glutamate <-> L-alanine-L-glutamate  (cytosol)

7. L-alanyl-gamma-L-glutamate peptidase, EC 3.4.13.18
   L-alanine-L-glutamate + H2O -> L-Alanine + L-Glutamate  (cytosol)
   Genes: WP_019133433.1 or WP_081585165.1

Subsystem: Murein Recycling